# Valine, leucine and isoleucine biosynthesis - Microbacterium sp. che218
KEGG pathway micm00290
Organism: Microbacterium sp. che218 (Prokaryotes > Bacteria > Actinomycetota > Microbacterium)
Derived from the reference map by orthology, which does not show that the pathway is active here.
Only part of this genome's gene assignments is listed here.
Class: Metabolism > Amino acid metabolism

Valine/isoleucine biosynthesis, pyruvate => valine / 2-oxobutanoate => isoleucine (module M00019, complete in this genome):
1) Pyruvate => (S)-2-Acetolactate. (S)-2-Acetolactate + CO2 <=> 2 Pyruvate (R00226, EC 2.2.1.6). Catalysed by acetolactate synthase I/III small subunit: ilvN (CHE218_02240).
2) (S)-2-Acetolactate <=> 3-Hydroxy-3-methyl-2-oxobutanoic acid (R05071, EC 1.1.1.86). Catalysed by ketol-acid reductoisomerase: ilvC (CHE218_02250).
3) 3-Hydroxy-3-methyl-2-oxobutanoic acid <=> (R)-2,3-Dihydroxy-3-methylbutanoate. (R)-2,3-Dihydroxy-3-methylbutanoate + NADP+ <=> 3-Hydroxy-3-methyl-2-oxobutanoic acid + NADPH + H+ (R04440, EC 1.1.1.86). Catalysed by ketol-acid reductoisomerase: ilvC.
  Alternative to steps 2-3: (S)-2-Acetolactate => (R)-2,3-Dihydroxy-3-methylbutanoate. (R)-2,3-Dihydroxy-3-methylbutanoate + NADP+ <=> (S)-2-Acetolactate + NADPH + H+ (R04439, EC 1.1.1.86). Catalysed by ketol-acid reductoisomerase: ilvC.
4) (R)-2,3-Dihydroxy-3-methylbutanoate => 3-Methyl-2-oxobutanoic acid. (R)-2,3-Dihydroxy-3-methylbutanoate <=> 3-Methyl-2-oxobutanoic acid + H2O (R04441, EC 4.2.1.9). Catalysed by dihydroxy-acid dehydratase: ilvD (CHE218_02220).
5) 3-Methyl-2-oxobutanoic acid => L-Valine. Reaction R01214.
6) New starting compound: 2-Oxobutanoate => (S)-2-Aceto-2-hydroxybutanoate. Pyruvate + 2-Oxobutanoate <=> (S)-2-Aceto-2-hydroxybutanoate + CO2 (R08648, EC 2.2.1.6). Catalysed by acetolactate synthase I/III small subunit: ilvN.
7) (S)-2-Aceto-2-hydroxybutanoate <=> (R)-3-Hydroxy-3-methyl-2-oxopentanoate (R05069, EC 1.1.1.86). Catalysed by ketol-acid reductoisomerase: ilvC.
8) (R)-3-Hydroxy-3-methyl-2-oxopentanoate <=> (R)-2,3-Dihydroxy-3-methylpentanoate. (R)-2,3-Dihydroxy-3-methylpentanoate + NADP+ <=> (R)-3-Hydroxy-3-methyl-2-oxopentanoate + NADPH + H+ (R05068, EC 1.1.1.86). Catalysed by ketol-acid reductoisomerase: ilvC.
9) (R)-2,3-Dihydroxy-3-methylpentanoate => (S)-3-Methyl-2-oxopentanoic acid. (R)-2,3-Dihydroxy-3-methylpentanoate <=> (S)-3-Methyl-2-oxopentanoic acid + H2O (R05070, EC 4.2.1.9). Catalysed by dihydroxy-acid dehydratase: ilvD.
10) (S)-3-Methyl-2-oxopentanoic acid => L-Isoleucine. Reaction R02199.

Leucine biosynthesis, 2-oxoisovalerate => 2-oxoisocaproate (module M00432, complete in this genome):
1) 3-Methyl-2-oxobutanoic acid + Acetyl-CoA => alpha-Isopropylmalate. alpha-Isopropylmalate + CoA <=> Acetyl-CoA + 3-Methyl-2-oxobutanoic acid + H2O (R01213, EC 2.3.3.13). Catalysed by 2-isopropylmalate synthase: leuA (CHE218_04370).
2) alpha-Isopropylmalate <=> (2R,3S)-3-Isopropylmalate. alpha-Isopropylmalate <=> 2-Isopropylmaleate + H2O (R03968, EC 4.2.1.33). Catalysed by 3-isopropylmalate/(R)-2-methylmalate dehydratase large subunit: leuC (CHE218_02550); 3-isopropylmalate/(R)-2-methylmalate dehydratase small subunit: leuD (CHE218_02560). Then: (2R,3S)-3-Isopropylmalate <=> 2-Isopropylmaleate + H2O (R04001, EC 4.2.1.33). Catalysed by 3-isopropylmalate/(R)-2-methylmalate dehydratase large subunit: leuC; 3-isopropylmalate/(R)-2-methylmalate dehydratase small subunit: leuD.
3) (2R,3S)-3-Isopropylmalate => 4-Methyl-2-oxopentanoate. (2R,3S)-3-Isopropylmalate + NAD+ <=> (2S)-2-Isopropyl-3-oxosuccinate + NADH + H+ (R04426, EC 1.1.1.85). Catalysed by 3-isopropylmalate dehydrogenase: CHE218_02310. Then: 4-Methyl-2-oxopentanoate + CO2 <=> (2S)-2-Isopropyl-3-oxosuccinate (R01652). Non-enzymatic.

Isoleucine biosynthesis, pyruvate => 2-oxobutanoate (module M00535, partly present):
1) Pyruvate => (R)-2-Methylmalate. Reaction R07399.
2) (R)-2-Methylmalate => 2-Methylmaleate. (R)-2-Methylmalate <=> 2-Methylmaleate + H2O (R03896, EC 4.2.1.35). Catalysed by 3-isopropylmalate/(R)-2-methylmalate dehydratase large subunit: leuC; 3-isopropylmalate/(R)-2-methylmalate dehydratase small subunit: leuD.
3) 2-Methylmaleate => D-erythro-3-Methylmalate. 2-Methylmaleate + H2O <=> D-erythro-3-Methylmalate (R03898, EC 4.2.1.35). Catalysed by 3-isopropylmalate/(R)-2-methylmalate dehydratase large subunit: leuC; 3-isopropylmalate/(R)-2-methylmalate dehydratase small subunit: leuD.
4) D-erythro-3-Methylmalate => 2-Oxobutanoate. 2-Oxobutanoate + CO2 + NADH + H+ <=> D-erythro-3-Methylmalate + NAD+ (R00994, EC 1.1.1.85). Catalysed by 3-isopropylmalate dehydrogenase: CHE218_02310.

Further reactions:
  L-Threonine => 2-Oxobutanoate. L-Threonine <=> 2-Oxobutanoate + Ammonia (R00996, EC 4.3.1.19). Catalysed by threonine dehydratase: ilvA (CHE218_00180).
  3-Methyl-2-oxobutanoic acid => L-Valine. L-Valine + H2O + NAD+ <=> 3-Methyl-2-oxobutanoic acid + Ammonia + NADH + H+ (R01434, EC 1.4.1.9). Catalysed by leucine dehydrogenase: CHE218_32590.
  (S)-3-Methyl-2-oxopentanoic acid => L-Isoleucine. L-Isoleucine + NAD+ + H2O <=> (S)-3-Methyl-2-oxopentanoic acid + Ammonia + NADH + H+ (R02196, EC 1.4.1.9). Catalysed by leucine dehydrogenase: CHE218_32590.
  L-Leucine <=> 4-Methyl-2-oxopentanoate. L-Leucine + H2O + NAD+ <=> 4-Methyl-2-oxopentanoate + Ammonia + NADH + H+ (R01088, EC 1.4.1.9). Catalysed by leucine dehydrogenase: CHE218_32590.

Modules complete in this genome:
  Valine/isoleucine biosynthesis, pyruvate => valine / 2-oxobutanoate => isoleucine (M00019)
  Isoleucine biosynthesis, threonine => 2-oxobutanoate => isoleucine (M00570)
  Leucine biosynthesis, 2-oxoisovalerate => 2-oxoisocaproate (M00432)
